Alanine, aspartate and glutamate metabolism in Corynebacterium argentoratense DSM 44202
Subsystem of 1348662.3 (emmamglass/Bacterial_Pathogens_GENRE_Database), a genome-scale metabolic model of Corynebacterium argentoratense DSM 44202. It holds 17 reactions and 19 genes.
The model file names no subsystems; reactions are grouped by the subsystem or pathway that their identifiers have in BiGG, VMH, KEGG or MetaCyc, so a group may be only a fragment of its pathway.
The model names genes by KEGG entries, such as ccl:Clocl_1384. These are probably homologs, not this organism's own genes.

1. 2-Oxosuccinamate amidohydrolase (rxn24177_c), EC 3.5.1.-, 3.5.1.3
   2-Oxosuccinamate + H2O ⇌ NH3 + Oxaloacetate  (cytosol)
   Genes: ccl:Clocl_1384

2. 2-oxoglutarate-glutamate aminotransferase (rxn30355_c), EC 2.6.1.1
   2-Oxoglutarate + L-Aspartate ⇌ L-Glutamate + Oxaloacetate  (cytosol)
   Genes: sti:Sthe_0843

3. ALT (rxn38029_c), EC 2.6.1.2
   2-Oxoglutarate + L-Alanine ⇌ Pyruvate + L-Glutamate  (cytosol)
   Genes: caz:CARG_09025

4. GOGAT (rxn27889_c), EC 1.4.1.13
   NADP + 2 L-Glutamate ⇌ NADPH + 2-Oxoglutarate + L-Glutamine + H+  (cytosol)
   Genes: tpie:A7C91_02310

5. 2-Oxoglutaramate amidohydrolase (rxn31885_c), EC 3.5.1.-, 3.5.1.111, 3.5.1.3
   2-Oxoglutaramate + H2O ⇌ NH3 + 2-Oxoglutarate  (cytosol)
   Genes: ccl:Clocl_1384

6. Glutamate Dehydrogenase 2 (rxn27887_c), EC 1.4.1.3, 1.4.1.4
   H2O + NADP + L-Glutamate ⇌ NADPH + NH3 + 2-Oxoglutarate + H+  (cytosol)
   Genes: tpie:A7C91_02310 or caz:CARG_06170

7. Gaba Transaminase (rxn27867_c), EC 2.6.1.19
   GABA + 2-Oxoglutarate ⇌ L-Glutamate + 4-Oxobutanoate  (cytosol)
   Genes: caz:CARG_06980

8. Glucosamine--Fructose-6-Phosphate Aminotransferase (Isomerizing) (rxn32371_c), EC 2.6.1.16
   L-Glutamine + D-fructose-6-phosphate ⇌ L-Glutamate + D-Glucosamine phosphate  (cytosol)
   Genes: caz:CARG_08080

9. Glutamate-Ammonia Ligase (rxn19836_c), EC 6.3.1.2
   ATP + NH3 + L-Glutamate → ADP + Phosphate + L-Glutamine + H+  (cytosol)
   Genes: caz:CARG_06930 or caz:CARG_06900

10. GLUN (rxn30680_c), EC 3.5.1.2, 3.5.1.38, 6.3.5.4
   H2O + L-Glutamine → NH3 + L-Glutamate  (cytosol)
   Genes: haxi:HAALTHF_04080n or fre:Franean1_0296 or caz:CARG_05225 or caz:CARG_05220

11. AS (rxn38046_c), EC 6.3.5.4
   H2O + ATP + L-Aspartate + L-Glutamine → PPi + AMP + L-Glutamate + 2 H+ + L-Asparagine  (cytosol)
   Genes: caz:CARG_06820

12. ASNN (rxn30618_c), EC 3.5.1.1, 3.5.1.38
   L-Asparagine + H2O → NH3 + L-Aspartate  (cytosol)
   Genes: caz:CARG_06585

13. L-Aspartate ammonia-lyase (rxn00347_c), EC 3.5.1.38, 4.3.1.1
   L-Aspartate ⇌ Fumarate + NH3  (cytosol)
   Genes: caz:CARG_04840

14. 2-(Nomega-L-arginino)succinate arginine-lyase (fumarate-forming) (rxn27716_c), EC 4.3.2.1
   L-Argininosuccinate ⇌ L-Arginine + Fumarate  (cytosol)
   Genes: caz:CARG_04390

15. ARGSS (rxn27717_c), EC 6.3.4.5
   ATP + L-Aspartate + Citrulline → PPi + AMP + 2 H+ + L-Argininosuccinate  (cytosol)
   Genes: caz:CARG_04385

16. Succinate-Semialdehyde Dehydrogenase (Nad(P)+) (rxn32195_c), EC 1.2.1.16, 1.2.1.79
   H2O + NADP + 4-Oxobutanoate ⇌ NADPH + Succinate + 2 H+  (cytosol)
   Genes: caz:CARG_06985

17. Succinate-semialdehyde dehydrogenase (rxn31894_c), EC 1.2.1.16, 1.2.1.24
   H2O + NAD + 4-Oxobutanoate ⇌ NADH + Succinate + 2 H+  (cytosol)
   Genes: caz:CARG_06985

Genes: haxi:HAALTHF_04080n, fre:Franean1_0296, caz:CARG_05225, caz:CARG_05220, caz:CARG_09025, caz:CARG_04840, caz:CARG_04390, ccl:Clocl_1384, tpie:A7C91_02310, caz:CARG_06170, caz:CARG_06980, caz:CARG_06585, caz:CARG_08080, sti:Sthe_0843, caz:CARG_06930, caz:CARG_06900, caz:CARG_04385, caz:CARG_06820, caz:CARG_06985